Histidine metabolism in Escherichia coli EC1870
Subsystem of AGORA2 Escherichia coli EC1870, a genome-scale metabolic model of Escherichia coli EC1870, version 2.01. It holds 17 reactions and 21 genes.

1. ATP phosphoribosyltransferase, EC 2.4.2.17
   ATP + 5-Phospho-alpha-D-ribose 1-diphosphate → Diphosphate + 1-(5-Phosphoribosyl)-ATP  (cytosol)
   Genes: 1005554.3.2527_1.peg
   MetaNetX MNXR68424

2. phosphoribosyl-ATP pyrophosphatase, EC 3.6.1.31
   H2O + 1-(5-Phosphoribosyl)-ATP → H+ + Diphosphate + 1-(5-Phosphoribosyl)-AMP  (cytosol)
   Genes: 1005554.3.2534_5_4.peg
   MetaNetX MNXR4426

3. phosphoribosyl-AMP cyclohydrolase, EC 3.5.4.19
   H2O + 1-(5-Phosphoribosyl)-AMP → 1-(5-Phosphoribosyl)-5-[(5-phosphoribosylamino)methylideneamino]imidazole-4-carboxamide  (cytosol)
   Genes: 1005554.3.2534_5_4.peg
   MetaNetX MNXR4424

4. 1-(5-phosphoribosyl)-5-[(5-phosphoribosylamino)methylideneamino)imidazole-4-carboxamide isomerase, EC 5.3.1.16
   1-(5-Phosphoribosyl)-5-[(5-phosphoribosylamino)methylideneamino]imidazole-4-carboxamide ⇌ 5-[(5-phospho-1-deoxyribulos-1-ylamino)methylideneamino]-1-(5-phosphoribosyl)imidazole-4-carboxamide  (cytosol)
   Genes: 1005554.3.2532_6.peg
   MetaNetX MNXR4439

5. Imidazole-glycerol-3-phosphate synthase, EC 2.4.2.-
   L-glutamine + 5-[(5-phospho-1-deoxyribulos-1-ylamino)methylideneamino]-1-(5-phosphoribosyl)imidazole-4-carboxamide → 5-Amino-1-(5-Phospho-D-ribosyl)imidazole-4-carboxamide + D-erythro-1-(Imidazol-4-yl)glycerol 3-phosphate + L-glutamate + H+  (cytosol)
   Genes: 1005554.3.2531_7.peg
   MetaNetX MNXR31741

6. imidazoleglycerol-phosphate dehydratase, EC 4.2.1.19
   D-erythro-1-(Imidazol-4-yl)glycerol 3-phosphate → H2O + 3-(Imidazol-4-yl)-2-oxopropyl phosphate  (cytosol)
   Genes: 1005554.3.2530_11_8.peg
   MetaNetX MNXR3090

7. Histidinol-phosphate aminotransferase (EC 2.6.1.9)
   2-Oxoglutarate + L-Histidinol phosphate ⇌ L-glutamate + 3-(Imidazol-4-yl)-2-oxopropyl phosphate  (cytosol)
   Genes: 1005554.3.2529_9.peg
   MetaNetX MNXR31722

8. formimidoylglutamase, EC 3.5.3.8
   N-Formimidoyl-L-glutamate + H2O + H+ → Formamide + L-glutamate  (cytosol)
   Genes: BE41_RS25820
   MetaNetX MNXR33152

9. histidinol-phosphatase, EC 3.1.3.15
   H2O + L-Histidinol phosphate → L-Histidinol + phosphate  (cytosol)
   Genes: 1005554.3.2530_11_8.peg
   MetaNetX MNXR2969

10. histidinol dehydrogenase, EC 1.1.1.23
   H2O + L-Histidinol + 2 NAD+ → 3 H+ + L-histidine + 2 NADH  (cytosol)
   Genes: 1005554.3.2528_15.peg
   MetaNetX MNXR2968

11. Histidase, EC 4.3.1.3
   L-histidine → Ammonium + Urocanate  (cytosol)
   Genes: WP_001301840.1 or BE41_RS30140
   MetaNetX MNXR83116

12. Histidine Decarboxylase, EC 4.1.1.22, 4.1.1.28
   H+ + L-histidine → CO2 + Histamine  (cytosol)
   Genes: BE41_RS25575 or WP_001005582.1
   Rhea 20843; KEGG R01167; MetaNetX MNXR100581

13. L-histidinol:NAD+ oxidoreductase
   L-Histidinol + NAD+ ⇌ H+ + L-Histidinal + NADH  (cytosol)
   Genes: (BE41_RS13990 or WP_001302028.1) or (BE41_RS13990 or WP_001302028.1)
   MetaNetX MNXR58251

14. L-histidinal:NAD+ oxidoreductase
   H2O + L-Histidinal + NAD+ → 2 H+ + L-histidine + NADH  (cytosol)
   Genes: (BE41_RS13990 or WP_001302028.1) or (WP_001302028.1 or BE41_RS13990)
   MetaNetX MNXR59227

15. Imidazole Acetaldeyde Dehydrogenase, EC 1.2.1.3
   H2O + imidazole-4-acetaldehyde + NAD+ → 2 H+ + imidazol-4-ylacetate + NADH  (cytosol)
   Genes: WP_001301920.1 or WP_000115947.1 or WP_001075665.1 or WP_000048659.1 or WP_000153502.1
   Rhea 31062; KEGG R04065; MetaNetX MNXR95745

16. iad[c] amidohydrolase, EC 3.5.1.4
   H2O + Indole-3-acetamide → indole-3-acetate + Ammonium  (cytosol)
   Genes: BE41_RS00895
   MetaNetX MNXR81679

17. N-Formyl-L-aspartate amidohydrolase
   H2O + N-Formyl-L-aspartate ⇌ L-aspartate + Formate  (cytosol)
   Genes: BE41_RS11915